One subsystem of blankName (saracardoso/Metabolic_Models), a genome-scale metabolic model of Homo sapiens: 20 reactions and 20 genes.

- ATP + tRNA(tyr) + tyrosine -> AMP + L-tyrosyl-tRNA(tyr) + PPi in the cytosol. MAR05130 (EC 6.1.1.1), encoded by YARS1. KEGG R02918; MetaNetX MNXR105001.
- alanine + ATP + tRNA(ala) -> AMP + L-alanyl-tRNA(ala) + PPi in the cytosol. MAR05131 (EC 6.1.1.7), encoded by AARS1. KEGG R03038; MetaNetX MNXR107903.
- arginine + ATP + tRNA(arg) -> AMP + L-arginyl-tRNA(arg) + PPi in the cytosol. MAR05132 (EC 6.1.1.19), encoded by RARS1. KEGG R03646; MetaNetX MNXR95950.
- asparagine + ATP + tRNA(asn) -> AMP + L-asparaginyl-tRNA(asn) + PPi in the cytosol. MAR05133 (EC 6.1.1.22), encoded by NARS1. KEGG R03648; MetaNetX MNXR96064.
- aspartate + ATP + tRNA(asp) -> AMP + L-aspartyl-tRNA(asp) + PPi in the cytosol. MAR05134 (EC 6.1.1.12), encoded by DARS1. KEGG R05577; MetaNetX MNXR96101.
- ATP + cysteine + tRNA(cys) -> AMP + L-cysteinyl-tRNA(cys) + PPi in the cytosol. MAR05135 (EC 6.1.1.16), encoded by CARS1. KEGG R03650; MetaNetX MNXR97018.
- ATP + glutamine + tRNA(gln) -> AMP + L-glutaminyl-tRNA(gln) + PPi in the cytosol. MAR05136 (EC 6.1.1.18), encoded by QARS1. KEGG R03652; MetaNetX MNXR100257.
- ATP + glutamate + tRNA(glu) -> AMP + L-glutamyl-tRNA(glu) + PPi in the cytosol. MAR05137 (EC 6.1.1.17), encoded by EPRS1. KEGG R05578; MetaNetX MNXR100295.
- ATP + glycine + tRNA(gly) -> AMP + glycyl-tRNA(gly) + PPi in the cytosol. MAR05138 (EC 6.1.1.14), encoded by GARS1. Rhea 16014, 16013; KEGG R03654; MetaNetX MNXR100365.
- ATP + histidine + tRNA(his) -> AMP + L-histidyl-tRNA(his) + PPi in the cytosol. MAR05139 (EC 6.1.1.21), encoded by HARS1. KEGG R03655; MetaNetX MNXR100643.
- ATP + isoleucine + tRNA(ile) -> AMP + L-isoleucyl-tRNA(ile) + PPi in the cytosol. MAR05140 (EC 6.1.1.5), encoded by IARS1. KEGG R03656; MetaNetX MNXR100820.
- ATP + leucine + tRNA(leu) -> AMP + L-leucyl-tRNA(leu) + PPi in the cytosol. MAR05141 (EC 6.1.1.4), encoded by LARS1. KEGG R03657; MetaNetX MNXR101053.
- ATP + lysine + tRNA(lys) -> AMP + L-lysyl-tRNA(lys) + PPi in the cytosol. MAR05142 (EC 6.1.1.6), encoded by KARS1. KEGG R03658; MetaNetX MNXR101264.
- ATP + methionine + tRNA(met) -> AMP + L-methionyl-tRNA(met) + PPi in the cytosol. MAR05143 (EC 6.1.1.10), encoded by MARS1. KEGG R03659; MetaNetX MNXR101488.
- ATP + phenylalanine + tRNA(phe) -> AMP + L-phenylalanyl-tRNA(phe) + PPi in the cytosol. MAR05145 (EC 6.1.1.20), encoded by FARSB and FARSA. KEGG R03660; MetaNetX MNXR102634.
- ATP + proline + tRNA(pro) -> AMP + L-prolyl-tRNA(pro) + PPi in the cytosol. MAR05146 (EC 6.1.1.15), encoded by EPRS1. KEGG R03661; MetaNetX MNXR103208.
- ATP + serine + tRNA(ser) -> AMP + L-seryl-tRNA(ser) + PPi in the cytosol. MAR05147 (EC 6.1.1.11), encoded by SARS1. KEGG R03662; MetaNetX MNXR104350.
- ATP + threonine + tRNA(thr) -> AMP + L-threonyl-tRNA(thr) + PPi in the cytosol. MAR05148 (EC 6.1.1.3), encoded by TARS1. KEGG R03663; MetaNetX MNXR104848.
- ATP + tRNA(trp) + tryptophan -> AMP + L-tryptophanyl-tRNA(trp) + PPi in the cytosol. MAR05149 (EC 6.1.1.2), encoded by WARS1. KEGG R03664; MetaNetX MNXR104948.
- ATP + tRNA(val) + valine -> AMP + L-valyl-tRNA(val) + PPi in the cytosol. MAR05150 (EC 6.1.1.9), encoded by VARS1. KEGG R03665; MetaNetX MNXR105186.

Subsystem: Aminoacyl-tRNA biosynthesis